Ubiquinone Biosynthesis in Acinetobacter baylyi ADP1
Subsystem of Acinetobacter_sp._ADP1_SEED_model (yw595/SEED), a genome-scale metabolic model of Acinetobacter baylyi ADP1. It holds 7 reactions and 9 genes.

1. chorismate pyruvate-lyase (4-hydroxybenzoate-forming), EC 4.1.3.40
   Chorismate → Pyruvate + 4-Hydroxybenzoate  (cytosol)
   Genes: peg.2058

2. Hydroxybenzoate octaprenyltransferase, EC 2.5.1.-
   4-Hydroxybenzoate + Farnesylfarnesylgeraniol → PPi + 3-Octaprenyl-4-hydroxybenzoate  (cytosol)
   Genes: peg.2057

3. rxn03394, EC 1.14.13.-
   NADPH + O2 + H+ + 2-Octaprenylphenol → H2O + NADP + 2-Octaprenyl-6-hydroxyphenol  (cytosol)
   Genes: (peg.774) or (peg.937)

4. 2-octaprenyl-6-hydroxyphenol methylase, EC 2.1.1.64
   S-Adenosyl-L-methionine + 2-Octaprenyl-6-hydroxyphenol ⇌ S-Adenosyl-homocysteine + H+ + 2-Octaprenyl-6-methoxyphenol  (cytosol)
   Genes: peg.1168

5. 2-octaprenyl-6-methoxyphenol hydroxylase
   O2 + 2-Octaprenyl-6-methoxyphenol → H2O + 2-Octaprenyl-6-methoxy-1,4-benzoquinone  (cytosol)
   Genes: peg.1323

6. rxn03397, EC 2.1.1.-
   S-Adenosyl-L-methionine + 2-Octaprenyl-6-methoxy-1,4-benzoquinone → S-Adenosyl-homocysteine + H+ + 2-Octaprenyl-3-methyl-6-methoxy-1,4-benzoquinone  (cytosol)
   Genes: (peg.564) or (peg.938)

7. 2-Octaprenyl-3-methyl-6-methoxy-1,4-benzoquinone ,NADPH2:oxygen, EC 1.14.13.-
   NADPH + O2 + 2-Octaprenyl-3-methyl-6-methoxy-1,4-benzoquinone → H2O + NADP + 2-Octaprenyl-3-methyl-5-hydroxy-6-methoxy-1,4-benzoquinone  (cytosol)
   Genes: peg.1324